Desulfitobacterium_0 (cgj-tang/MAMBO_MCMC_run): Taurine and hypotaurine metabolism
Organism: an organism or community that the file does not name
3 reactions and 5 genes.
The model file names no subsystems; reactions are grouped by the subsystem or pathway that their identifiers have in BiGG, VMH, KEGG or MetaCyc, so a group may be only a fragment of its pathway.

1. 3 Sulfo L alanine carboxy lyase taurine forming (rxn01231_c0), EC 4.1.1.-, 4.1.1.15, 4.1.1.29
   H+ + L-Cysteate <-> CO2 + Taurine  (cytosol_0)
   Genes: fig|138119__SBML_DOT)SBML_DOT__peg.271

2. L-arginine:taurine amidinotransferase (rxn14301_c0), EC 2.1.4.1
   L-Arginine + Taurine <-> Ornithine + Taurocyamine  (cytosol_0)
   Genes: (fig|138119__SBML_DOT)SBML_DOT__peg.5511) or (fig|138119__SBML_DOT)SBML_DOT__peg.619)

3. ATP:acetate phosphotransferase (rxn00225_c0), EC 2.7.2.1, 2.7.2.15
   ATP + Acetate <-> ADP + Acetylphosphate  (cytosol_0)
   Genes: fig|138119__SBML_DOT)SBML_DOT__peg.2985